Cardiolipin Biosynthesis CL(18:4(6Z,9Z,12Z,15Z)/16:0/22:5(7Z,10Z,13Z,16Z,19Z)/22:5(7Z,10Z,13Z,16Z,19Z)) (SMP0659758)

Organism: Rattus norvegicus
Category: Metabolite Pathway / Metabolic

Description:
Cardiolipin (CL) is an important component of the inner mitochondrial membrane where it constitutes about 20% of the total lipid composition. It is essential for the optimal function of numerous enzymes that are involved in mitochondrial energy metabolism (Wikipedia). Cardiolipin biosynthesis occurs mainly in the mitochondria, but there also exists an alternative synthesis route for CDP-diacylglycerol that takes place in the endoplasmic reticulum. This second route may supplement this pathway. All membrane-localized enzymes are coloured dark green in the image. First, dihydroxyacetone phosphate (or glycerone phosphate) from glycolysis is used by the cytosolic enzyme glycerol-3-phosphate dehydrogenase [NAD(+)] to synthesize sn-glycerol 3-phosphate. Second, the mitochondrial outer membrane enzyme glycerol-3-phosphate acyltransferase esterifies an acyl-group to the sn-1 position of sn-glycerol 3-phosphate to form 1-acyl-sn-glycerol 3-phosphate (lysophosphatidic acid or LPA). Third, the enzyme 1-acyl-sn-glycerol-3-phosphate acyltransferase converts LPA into phosphatidic acid (PA or 1,2-diacyl-sn-glycerol 3-phosphate) by esterifying an acyl-group to the sn-2 position of the glycerol backbone. PA is then transferred to the inner mitochondrial membrane to continue cardiolipin synthesis. Fourth, magnesium-dependent phosphatidate cytidylyltransferase catalyzes the conversion of PA into CDP-diacylglycerol. Fifth, CDP-diacylglycerol--glycerol-3-phosphate 3-phosphatidyltransferase synthesizes phosphatidylglycerophosphate (PGP). Sixth, phosphatidylglycerophosphatase and protein-tyrosine phosphatase dephosphorylates PGP to form phosphatidylglycerol (PG). Last, cardiolipin synthase catalyzes the synthesis of cardiolipin by transferring a phosphatidyl group from a second CDP-diacylglycerol to PG. It requires a divalent metal cation cofactor.

References:
PMID 15057822, PMID 22673903, PMID 15489334, PMID 15632090